AGORA2 Escherichia coli DEC12A: Starch and sucrose metabolism
Organism: Escherichia coli DEC12A
27 reactions and 35 genes.

1. 1,4-beta-D-Glucan glucohydrolase (BGLA), EC 3.2.1.21
   cellobiose + H2O => 2 D-glucose  (cytosol)
   Genes: WP_000871517.1
   MetaNetX MNXR6106

2. beta-glucosidase (methyl-alpha-D-glucoside) (MADGBG), EC 3.2.1.21
   H2O + alpha-Methyl-D-glucoside <=> D-glucose + methanol  (cytosol)
   Genes: WP_000871517.1
   MetaNetX MNXR94312

3. beta-glucosidase (MBDGBG), EC 3.2.1.21
   H2O + beta-Methylglucoside <=> D-glucose + methanol  (cytosol)
   Genes: WP_000871517.1
   MetaNetX MNXR94313

4. Maltose phosphorylase (MLTP4), EC 2.4.1.8
   Maltose + phosphate <=> beta D-Glucose 1-phosphate + D-glucose  (cytosol)
   Genes: BE86_RS17715 and BE86_RS17715
   MetaNetX MNXR93724

5. alpha,alpha-Trehalose:orthophosphate beta-D-glucosyltransferase (TREGLUDR2), EC 2.4.1.64
   phosphate + Trehalose <=> beta D-Glucose 1-phosphate + D-glucose  (cytosol)
   Genes: BE86_RS17715 and BE86_RS17715
   MetaNetX MNXR93767

6. Sucrose:sucrose 1F-beta-D-fructosyltransferase (S1FBFRCTSLT)
   2 Sucrose <=> 1F-beta-D-Fructosylsucrose + D-glucose  (cytosol)
   Genes: BE86_RS19680 or WP_001299049.1

7. beta-glucoside kinase, cellobiose kinase (CELLBK)
   ATP + cellobiose => 6-Phospho-beta-D-glucosyl-(1,4)-D-glucose + ADP + H+  (cytosol)
   Genes: BE86_RS0125475 or WP_001116548.1
   MetaNetX MNXR26477

8. glycogen synthase (ADPGlc) (GLCS1), EC 2.4.1.21
   ADP alpha-D-glucoside(2-) => ADP + Glycogen + H+  (cytosol)
   Genes: BE86_RS06520
   MetaNetX MNXR80378

9. glycogen phosphorylase (GLCP)
   Glycogen + phosphate => D-Glucose 1-phosphate  (cytosol)
   Genes: (BE86_RS06590 or WP_000081909.1) or (BE86_RS06525 or WP_000993449.1)
   MetaNetX MNXR93939

10. 3 phospho D glyceroyl phosphate alpha D glucose 1 phosphate 6 phosphotransferase (G16BPSi)
   3-Phospho-D-glyceroyl phosphate + D-Glucose 1-phosphate => 3-Phospho-D-glycerate + Alpha-D-Glucose 1,6-bisphosphate  (cytosol)
   Genes: BE86_RS03975

11. D Glucose 1 phosphate D glucose 1 phosphate 6 phosphotransferase irreversible (G1PPTi)
   2 D-Glucose 1-phosphate + H+ => Alpha-D-Glucose 1,6-bisphosphate + D-glucose  (cytosol)
   Genes: WP_001296796.1

12. Maltodextrin phosphorylase (maltopentaose) (MLTP1), EC 2.4.1.1
   maltopentaose + phosphate <=> D-Glucose 1-phosphate + Maltotetraose  (cytosol)
   Genes: WP_000081909.1 or BE86_RS06590
   MetaNetX MNXR83380

13. Maltodextrin phosphorylase (maltohexaose) (MLTP2), EC 2.4.1.1
   Maltohexaose + phosphate <=> D-Glucose 1-phosphate + maltopentaose  (cytosol)
   Genes: WP_000081909.1 or BE86_RS06590
   MetaNetX MNXR39735

14. Maltodextrin phosphorylase (maltoheptaose) (MLTP3), EC 2.4.1.1
   maltoheptaose + phosphate <=> D-Glucose 1-phosphate + Maltohexaose  (cytosol)
   Genes: WP_000081909.1 or BE86_RS06590
   MetaNetX MNXR39736

15. Amylomaltase (maltohexaose) (AMALT4), EC 2.4.1.25
   Maltose + Maltohexaose => D-glucose + maltoheptaose  (cytosol)
   Genes: BE86_RS06595
   MetaNetX MNXR94166

16. Amylomaltase (maltopentaose) (AMALT3), EC 2.4.1.25
   Maltose + maltopentaose => D-glucose + Maltohexaose  (cytosol)
   Genes: BE86_RS06595
   MetaNetX MNXR94165

17. Amylomaltase (maltotetraose) (AMALT2), EC 2.4.1.25
   Maltose + Maltotetraose => D-glucose + maltopentaose  (cytosol)
   Genes: BE86_RS06595
   MetaNetX MNXR94164

18. maltose-6-phosphate hydrolase (MALT6PH), EC 3.2.1.122
   H2O + Maltose 6-phosphate => D-Glucose 6-phosphate + D-glucose  (cytosol)
   Genes: BE86_RS05175
   MetaNetX MNXR93691

19. alpha,alpha-trehalose-phosphate synthase (UDP-forming) (TRE6PS), EC 2.4.1.15
   D-Glucose 6-phosphate + UDPglucose => H+ + alpha,alpha-Trehalose 6-phosphate + UDP  (cytosol)
   Genes: BE86_RS14755
   MetaNetX MNXR69996

20. trehalose-6-phosphate hydrolase (TRE6PH), EC 3.2.1.93
   H2O + alpha,alpha-Trehalose 6-phosphate => D-Glucose 6-phosphate + D-glucose  (cytosol)
   Genes: BE86_RS01860
   MetaNetX MNXR93690

21. trehalose-phosphatase (TRE6PP), EC 3.1.3.12
   H2O + alpha,alpha-Trehalose 6-phosphate => phosphate + Trehalose  (cytosol)
   Genes: BE86_RS14750 or WP_001295645.1
   MetaNetX MNXR5121

22. maltose trehalose isomerase (MTI), EC 5.4.99.16
   Trehalose <=> Maltose  (cytosol)
   Genes: BE86_RS09265 or WP_000073248.1
   MetaNetX MNXR3648

23. Amylomaltase (maltotriose) (AMALT1), EC 2.4.1.25
   Maltose + maltotriose => D-glucose + Maltotetraose  (cytosol)
   Genes: BE86_RS06595
   MetaNetX MNXR94163

24. Alpha-Glucosidase (MALT), EC 3.2.1.20
   H2O + Maltose => 2 D-glucose  (cytosol)
   Genes: (WP_000380838.1 or WP_000695479.1) or BE86_RS22325 or (BE86_RS20805 or WP_000648992.1)
   KEGG R00028; MetaNetX MNXR101350

25. maltose O-acetyltransferase (MALTATr), EC 2.3.1.79
   Acetyl-CoA + Maltose <=> Acetyl-maltose + CoA  (cytosol)
   Genes: WP_000102564.1 or BE86_RS22035
   MetaNetX MNXR3392

26. Alpha, Alpha-Trehalase (TREH), EC 3.2.1.28
   H2O + Trehalose => 2 D-glucose  (cytosol)
   Genes: (WP_000934218.1 or WP_000841709.1 or BE86_RS18300) or BE86_RS06060 or (BE86_RS16415 or WP_000945924.1)
   KEGG R06103; MetaNetX MNXR95163

27. UDPglucose Pyrophosphohydrolase (UDPGP), EC 3.6.1.45, 3.6.1.8, 3.6.1.9
   H2O + UDPglucose => D-Glucose 1-phosphate + 2 H+ + UMP  (cytosol)
   Genes: BE86_RS21935
   KEGG R00287; MetaNetX MNXR105070